Patatin-like phospholipase domain-containing protein 4 (gene PNPLA4, UniProt P41247, HMDBP03160, locus Xp22.3); also called Protein GS2 (part 12 of 28)

Organism: Homo sapiens

Associated metabolites:
TG(14:1(9Z)/24:1(15Z)/22:1(13Z)); TG(14:1(9Z)/24:1(15Z)/24:1(15Z)); TG(14:1(9Z)/24:1(15Z)/18:2(9Z,12Z)); TG(14:1(9Z)/24:1(15Z)/18:3(6Z,9Z,12Z)); TG(14:1(9Z)/24:1(15Z)/20:2n6); TG(14:1(9Z)/24:1(15Z)/20:3n6); TG(14:1(9Z)/24:1(15Z)/20:4(5Z,8Z,11Z,14Z)); TG(14:1(9Z)/24:1(15Z)/22:2(13Z,16Z)); TG(14:1(9Z)/24:1(15Z)/22:4(7Z,10Z,13Z,16Z)); TG(14:1(9Z)/24:1(15Z)/22:5(4Z,7Z,10Z,13Z,16Z)); TG(14:1(9Z)/24:1(15Z)/18:3(9Z,12Z,15Z)); TG(14:1(9Z)/24:1(15Z)/18:4(6Z,9Z,12Z,15Z)); TG(14:1(9Z)/24:1(15Z)/20:4(8Z,11Z,14Z,17Z)); TG(14:1(9Z)/24:1(15Z)/20:5(5Z,8Z,11Z,14Z,17Z)); TG(14:1(9Z)/24:1(15Z)/22:5(7Z,10Z,13Z,16Z,19Z)); TG(14:1(9Z)/24:1(15Z)/22:6(4Z,7Z,10Z,13Z,16Z,19Z)); TG(14:1(9Z)/24:1(15Z)/O-18:0); TG(14:1(9Z)/18:2(9Z,12Z)/14:1(9Z)); TG(14:1(9Z)/18:2(9Z,12Z)/16:1(9Z)); TG(14:1(9Z)/18:2(9Z,12Z)/18:1(11Z)); TG(14:1(9Z)/18:2(9Z,12Z)/18:1(9Z)); TG(14:1(9Z)/18:2(9Z,12Z)/20:1(11Z)); TG(14:1(9Z)/18:2(9Z,12Z)/20:3(5Z,8Z,11Z)); TG(14:1(9Z)/18:2(9Z,12Z)/22:1(13Z)); TG(14:1(9Z)/18:2(9Z,12Z)/24:1(15Z)); TG(14:1(9Z)/18:2(9Z,12Z)/18:2(9Z,12Z)); TG(14:1(9Z)/18:2(9Z,12Z)/18:3(6Z,9Z,12Z)); TG(14:1(9Z)/18:2(9Z,12Z)/20:2n6); TG(14:1(9Z)/18:2(9Z,12Z)/20:3n6); TG(14:1(9Z)/18:2(9Z,12Z)/20:4(5Z,8Z,11Z,14Z)); TG(14:1(9Z)/18:2(9Z,12Z)/22:2(13Z,16Z)); TG(14:1(9Z)/18:2(9Z,12Z)/22:4(7Z,10Z,13Z,16Z)); TG(14:1(9Z)/18:2(9Z,12Z)/22:5(4Z,7Z,10Z,13Z,16Z)); TG(14:1(9Z)/18:2(9Z,12Z)/18:3(9Z,12Z,15Z)); TG(14:1(9Z)/18:2(9Z,12Z)/18:4(6Z,9Z,12Z,15Z)); TG(14:1(9Z)/18:2(9Z,12Z)/20:4(8Z,11Z,14Z,17Z)); TG(14:1(9Z)/18:2(9Z,12Z)/20:5(5Z,8Z,11Z,14Z,17Z)); TG(14:1(9Z)/18:2(9Z,12Z)/22:5(7Z,10Z,13Z,16Z,19Z)); TG(14:1(9Z)/18:2(9Z,12Z)/22:6(4Z,7Z,10Z,13Z,16Z,19Z)); TG(14:1(9Z)/18:2(9Z,12Z)/O-18:0); TG(14:1(9Z)/18:3(6Z,9Z,12Z)/14:1(9Z)); TG(14:1(9Z)/18:3(6Z,9Z,12Z)/16:1(9Z)); TG(14:1(9Z)/18:3(6Z,9Z,12Z)/18:1(11Z)); TG(14:1(9Z)/18:3(6Z,9Z,12Z)/18:1(9Z)); TG(14:1(9Z)/18:3(6Z,9Z,12Z)/20:1(11Z)); TG(14:1(9Z)/18:3(6Z,9Z,12Z)/20:3(5Z,8Z,11Z)); TG(14:1(9Z)/18:3(6Z,9Z,12Z)/22:1(13Z)); TG(14:1(9Z)/18:3(6Z,9Z,12Z)/24:1(15Z)); TG(14:1(9Z)/18:3(6Z,9Z,12Z)/18:2(9Z,12Z)); TG(14:1(9Z)/18:3(6Z,9Z,12Z)/18:3(6Z,9Z,12Z)); TG(14:1(9Z)/18:3(6Z,9Z,12Z)/20:2n6); TG(14:1(9Z)/18:3(6Z,9Z,12Z)/20:3n6); TG(14:1(9Z)/18:3(6Z,9Z,12Z)/20:4(5Z,8Z,11Z,14Z)); TG(14:1(9Z)/18:3(6Z,9Z,12Z)/22:2(13Z,16Z)); TG(14:1(9Z)/18:3(6Z,9Z,12Z)/22:4(7Z,10Z,13Z,16Z)); TG(14:1(9Z)/18:3(6Z,9Z,12Z)/22:5(4Z,7Z,10Z,13Z,16Z)); TG(14:1(9Z)/18:3(6Z,9Z,12Z)/18:3(9Z,12Z,15Z)); TG(14:1(9Z)/18:3(6Z,9Z,12Z)/18:4(6Z,9Z,12Z,15Z)); TG(14:1(9Z)/18:3(6Z,9Z,12Z)/20:4(8Z,11Z,14Z,17Z)); TG(14:1(9Z)/18:3(6Z,9Z,12Z)/20:5(5Z,8Z,11Z,14Z,17Z)); TG(14:1(9Z)/18:3(6Z,9Z,12Z)/22:5(7Z,10Z,13Z,16Z,19Z)); TG(14:1(9Z)/18:3(6Z,9Z,12Z)/22:6(4Z,7Z,10Z,13Z,16Z,19Z)); TG(14:1(9Z)/18:3(6Z,9Z,12Z)/O-18:0); TG(14:1(9Z)/20:2n6/14:1(9Z)); TG(14:1(9Z)/20:2n6/16:1(9Z)); TG(14:1(9Z)/20:2n6/18:1(11Z)); TG(14:1(9Z)/20:2n6/18:1(9Z)); TG(14:1(9Z)/20:2n6/20:1(11Z)); TG(14:1(9Z)/20:2n6/20:3(5Z,8Z,11Z)); TG(14:1(9Z)/20:2n6/22:1(13Z)); TG(14:1(9Z)/20:2n6/24:1(15Z)); TG(14:1(9Z)/20:2n6/18:2(9Z,12Z)); TG(14:1(9Z)/20:2n6/18:3(6Z,9Z,12Z)); TG(14:1(9Z)/20:2n6/20:2n6); TG(14:1(9Z)/20:2n6/20:3n6); TG(14:1(9Z)/20:2n6/20:4(5Z,8Z,11Z,14Z)); TG(14:1(9Z)/20:2n6/22:2(13Z,16Z)); TG(14:1(9Z)/20:2n6/22:4(7Z,10Z,13Z,16Z)); TG(14:1(9Z)/20:2n6/22:5(4Z,7Z,10Z,13Z,16Z)); TG(14:1(9Z)/20:2n6/18:3(9Z,12Z,15Z)); TG(14:1(9Z)/20:2n6/18:4(6Z,9Z,12Z,15Z)); TG(14:1(9Z)/20:2n6/20:4(8Z,11Z,14Z,17Z)); TG(14:1(9Z)/20:2n6/20:5(5Z,8Z,11Z,14Z,17Z)); TG(14:1(9Z)/20:2n6/22:5(7Z,10Z,13Z,16Z,19Z)); TG(14:1(9Z)/20:2n6/22:6(4Z,7Z,10Z,13Z,16Z,19Z)); TG(14:1(9Z)/20:2n6/O-18:0); TG(14:1(9Z)/20:3n6/14:1(9Z)); TG(14:1(9Z)/20:3n6/16:1(9Z)); TG(14:1(9Z)/20:3n6/18:1(11Z)); TG(14:1(9Z)/20:3n6/18:1(9Z)); TG(14:1(9Z)/20:3n6/20:1(11Z)); TG(14:1(9Z)/20:3n6/20:3(5Z,8Z,11Z)); TG(14:1(9Z)/20:3n6/22:1(13Z)); TG(14:1(9Z)/20:3n6/24:1(15Z)); TG(14:1(9Z)/20:3n6/18:2(9Z,12Z)); TG(14:1(9Z)/20:3n6/18:3(6Z,9Z,12Z)); TG(14:1(9Z)/20:3n6/20:2n6); TG(14:1(9Z)/20:3n6/20:3n6); TG(14:1(9Z)/20:3n6/20:4(5Z,8Z,11Z,14Z)); TG(14:1(9Z)/20:3n6/22:2(13Z,16Z)); TG(14:1(9Z)/20:3n6/22:4(7Z,10Z,13Z,16Z)); TG(14:1(9Z)/20:3n6/22:5(4Z,7Z,10Z,13Z,16Z)); TG(14:1(9Z)/20:3n6/18:3(9Z,12Z,15Z)); TG(14:1(9Z)/20:3n6/18:4(6Z,9Z,12Z,15Z)); TG(14:1(9Z)/20:3n6/20:4(8Z,11Z,14Z,17Z)); TG(14:1(9Z)/20:3n6/20:5(5Z,8Z,11Z,14Z,17Z)); TG(14:1(9Z)/20:3n6/22:5(7Z,10Z,13Z,16Z,19Z)); TG(14:1(9Z)/20:3n6/22:6(4Z,7Z,10Z,13Z,16Z,19Z)); TG(14:1(9Z)/20:3n6/O-18:0); TG(14:1(9Z)/20:4(5Z,8Z,11Z,14Z)/14:1(9Z)); TG(14:1(9Z)/20:4(5Z,8Z,11Z,14Z)/16:1(9Z)); TG(14:1(9Z)/20:4(5Z,8Z,11Z,14Z)/18:1(11Z)); TG(14:1(9Z)/20:4(5Z,8Z,11Z,14Z)/18:1(9Z)); TG(14:1(9Z)/20:4(5Z,8Z,11Z,14Z)/20:1(11Z)); TG(14:1(9Z)/20:4(5Z,8Z,11Z,14Z)/20:3(5Z,8Z,11Z)); TG(14:1(9Z)/20:4(5Z,8Z,11Z,14Z)/22:1(13Z)); TG(14:1(9Z)/20:4(5Z,8Z,11Z,14Z)/24:1(15Z)); TG(14:1(9Z)/20:4(5Z,8Z,11Z,14Z)/18:2(9Z,12Z)); TG(14:1(9Z)/20:4(5Z,8Z,11Z,14Z)/18:3(6Z,9Z,12Z)); TG(14:1(9Z)/20:4(5Z,8Z,11Z,14Z)/20:2n6); TG(14:1(9Z)/20:4(5Z,8Z,11Z,14Z)/20:3n6); TG(14:1(9Z)/20:4(5Z,8Z,11Z,14Z)/20:4(5Z,8Z,11Z,14Z)); TG(14:1(9Z)/20:4(5Z,8Z,11Z,14Z)/22:2(13Z,16Z)); TG(14:1(9Z)/20:4(5Z,8Z,11Z,14Z)/22:4(7Z,10Z,13Z,16Z)); TG(14:1(9Z)/20:4(5Z,8Z,11Z,14Z)/22:5(4Z,7Z,10Z,13Z,16Z)); TG(14:1(9Z)/20:4(5Z,8Z,11Z,14Z)/18:3(9Z,12Z,15Z)); TG(14:1(9Z)/20:4(5Z,8Z,11Z,14Z)/18:4(6Z,9Z,12Z,15Z)); TG(14:1(9Z)/20:4(5Z,8Z,11Z,14Z)/20:4(8Z,11Z,14Z,17Z)); TG(14:1(9Z)/20:4(5Z,8Z,11Z,14Z)/20:5(5Z,8Z,11Z,14Z,17Z)); TG(14:1(9Z)/20:4(5Z,8Z,11Z,14Z)/22:5(7Z,10Z,13Z,16Z,19Z)); TG(14:1(9Z)/20:4(5Z,8Z,11Z,14Z)/22:6(4Z,7Z,10Z,13Z,16Z,19Z)); TG(14:1(9Z)/20:4(5Z,8Z,11Z,14Z)/O-18:0); TG(14:1(9Z)/22:2(13Z,16Z)/14:1(9Z)); TG(14:1(9Z)/22:2(13Z,16Z)/16:1(9Z)); TG(14:1(9Z)/22:2(13Z,16Z)/18:1(11Z)); TG(14:1(9Z)/22:2(13Z,16Z)/18:1(9Z)); TG(14:1(9Z)/22:2(13Z,16Z)/20:1(11Z)); TG(14:1(9Z)/22:2(13Z,16Z)/20:3(5Z,8Z,11Z)); TG(14:1(9Z)/22:2(13Z,16Z)/22:1(13Z)); TG(14:1(9Z)/22:2(13Z,16Z)/24:1(15Z)); TG(14:1(9Z)/22:2(13Z,16Z)/18:2(9Z,12Z)); TG(14:1(9Z)/22:2(13Z,16Z)/18:3(6Z,9Z,12Z)); TG(14:1(9Z)/22:2(13Z,16Z)/20:2n6); TG(14:1(9Z)/22:2(13Z,16Z)/20:3n6); TG(14:1(9Z)/22:2(13Z,16Z)/20:4(5Z,8Z,11Z,14Z)); TG(14:1(9Z)/22:2(13Z,16Z)/22:2(13Z,16Z)); TG(14:1(9Z)/22:2(13Z,16Z)/22:4(7Z,10Z,13Z,16Z)); TG(14:1(9Z)/22:2(13Z,16Z)/22:5(4Z,7Z,10Z,13Z,16Z)); TG(14:1(9Z)/22:2(13Z,16Z)/18:3(9Z,12Z,15Z)); TG(14:1(9Z)/22:2(13Z,16Z)/18:4(6Z,9Z,12Z,15Z)); TG(14:1(9Z)/22:2(13Z,16Z)/20:4(8Z,11Z,14Z,17Z)); TG(14:1(9Z)/22:2(13Z,16Z)/20:5(5Z,8Z,11Z,14Z,17Z)); TG(14:1(9Z)/22:2(13Z,16Z)/22:5(7Z,10Z,13Z,16Z,19Z)); TG(14:1(9Z)/22:2(13Z,16Z)/22:6(4Z,7Z,10Z,13Z,16Z,19Z)); TG(14:1(9Z)/22:2(13Z,16Z)/O-18:0); TG(14:1(9Z)/22:4(7Z,10Z,13Z,16Z)/14:1(9Z)); TG(14:1(9Z)/22:4(7Z,10Z,13Z,16Z)/16:1(9Z)); TG(14:1(9Z)/22:4(7Z,10Z,13Z,16Z)/18:1(11Z)); TG(14:1(9Z)/22:4(7Z,10Z,13Z,16Z)/18:1(9Z)); TG(14:1(9Z)/22:4(7Z,10Z,13Z,16Z)/20:1(11Z)); TG(14:1(9Z)/22:4(7Z,10Z,13Z,16Z)/20:3(5Z,8Z,11Z)); TG(14:1(9Z)/22:4(7Z,10Z,13Z,16Z)/22:1(13Z)); TG(14:1(9Z)/22:4(7Z,10Z,13Z,16Z)/24:1(15Z)); TG(14:1(9Z)/22:4(7Z,10Z,13Z,16Z)/18:2(9Z,12Z)); TG(14:1(9Z)/22:4(7Z,10Z,13Z,16Z)/18:3(6Z,9Z,12Z)); TG(14:1(9Z)/22:4(7Z,10Z,13Z,16Z)/20:2n6); TG(14:1(9Z)/22:4(7Z,10Z,13Z,16Z)/20:3n6); TG(14:1(9Z)/22:4(7Z,10Z,13Z,16Z)/20:4(5Z,8Z,11Z,14Z)); TG(14:1(9Z)/22:4(7Z,10Z,13Z,16Z)/22:2(13Z,16Z)); TG(14:1(9Z)/22:4(7Z,10Z,13Z,16Z)/22:4(7Z,10Z,13Z,16Z)); TG(14:1(9Z)/22:4(7Z,10Z,13Z,16Z)/22:5(4Z,7Z,10Z,13Z,16Z)); TG(14:1(9Z)/22:4(7Z,10Z,13Z,16Z)/18:3(9Z,12Z,15Z)); TG(14:1(9Z)/22:4(7Z,10Z,13Z,16Z)/18:4(6Z,9Z,12Z,15Z)); TG(14:1(9Z)/22:4(7Z,10Z,13Z,16Z)/20:4(8Z,11Z,14Z,17Z)); TG(14:1(9Z)/22:4(7Z,10Z,13Z,16Z)/20:5(5Z,8Z,11Z,14Z,17Z)); TG(14:1(9Z)/22:4(7Z,10Z,13Z,16Z)/22:5(7Z,10Z,13Z,16Z,19Z)); TG(14:1(9Z)/22:4(7Z,10Z,13Z,16Z)/22:6(4Z,7Z,10Z,13Z,16Z,19Z)); TG(14:1(9Z)/22:4(7Z,10Z,13Z,16Z)/O-18:0); TG(14:1(9Z)/22:5(4Z,7Z,10Z,13Z,16Z)/14:1(9Z)); TG(14:1(9Z)/22:5(4Z,7Z,10Z,13Z,16Z)/16:1(9Z)); TG(14:1(9Z)/22:5(4Z,7Z,10Z,13Z,16Z)/18:1(11Z)); TG(14:1(9Z)/22:5(4Z,7Z,10Z,13Z,16Z)/18:1(9Z)); TG(14:1(9Z)/22:5(4Z,7Z,10Z,13Z,16Z)/20:1(11Z)); TG(14:1(9Z)/22:5(4Z,7Z,10Z,13Z,16Z)/20:3(5Z,8Z,11Z)); TG(14:1(9Z)/22:5(4Z,7Z,10Z,13Z,16Z)/22:1(13Z)); TG(14:1(9Z)/22:5(4Z,7Z,10Z,13Z,16Z)/24:1(15Z)); TG(14:1(9Z)/22:5(4Z,7Z,10Z,13Z,16Z)/18:2(9Z,12Z)); TG(14:1(9Z)/22:5(4Z,7Z,10Z,13Z,16Z)/18:3(6Z,9Z,12Z)); TG(14:1(9Z)/22:5(4Z,7Z,10Z,13Z,16Z)/20:2n6); TG(14:1(9Z)/22:5(4Z,7Z,10Z,13Z,16Z)/20:3n6); TG(14:1(9Z)/22:5(4Z,7Z,10Z,13Z,16Z)/20:4(5Z,8Z,11Z,14Z)); TG(14:1(9Z)/22:5(4Z,7Z,10Z,13Z,16Z)/22:2(13Z,16Z)); TG(14:1(9Z)/22:5(4Z,7Z,10Z,13Z,16Z)/22:4(7Z,10Z,13Z,16Z)); TG(14:1(9Z)/22:5(4Z,7Z,10Z,13Z,16Z)/22:5(4Z,7Z,10Z,13Z,16Z)); TG(14:1(9Z)/22:5(4Z,7Z,10Z,13Z,16Z)/18:3(9Z,12Z,15Z)); TG(14:1(9Z)/22:5(4Z,7Z,10Z,13Z,16Z)/18:4(6Z,9Z,12Z,15Z)); TG(14:1(9Z)/22:5(4Z,7Z,10Z,13Z,16Z)/20:4(8Z,11Z,14Z,17Z)); TG(14:1(9Z)/22:5(4Z,7Z,10Z,13Z,16Z)/20:5(5Z,8Z,11Z,14Z,17Z)); TG(14:1(9Z)/22:5(4Z,7Z,10Z,13Z,16Z)/22:5(7Z,10Z,13Z,16Z,19Z)); TG(14:1(9Z)/22:5(4Z,7Z,10Z,13Z,16Z)/22:6(4Z,7Z,10Z,13Z,16Z,19Z)); TG(14:1(9Z)/22:5(4Z,7Z,10Z,13Z,16Z)/O-18:0); TG(14:1(9Z)/18:3(9Z,12Z,15Z)/14:1(9Z)); TG(14:1(9Z)/18:3(9Z,12Z,15Z)/16:1(9Z)); TG(14:1(9Z)/18:3(9Z,12Z,15Z)/18:1(11Z)); TG(14:1(9Z)/18:3(9Z,12Z,15Z)/18:1(9Z)); TG(14:1(9Z)/18:3(9Z,12Z,15Z)/20:1(11Z)); TG(14:1(9Z)/18:3(9Z,12Z,15Z)/20:3(5Z,8Z,11Z)); TG(14:1(9Z)/18:3(9Z,12Z,15Z)/22:1(13Z)); TG(14:1(9Z)/18:3(9Z,12Z,15Z)/24:1(15Z)); TG(14:1(9Z)/18:3(9Z,12Z,15Z)/18:2(9Z,12Z)); TG(14:1(9Z)/18:3(9Z,12Z,15Z)/18:3(6Z,9Z,12Z)); TG(14:1(9Z)/18:3(9Z,12Z,15Z)/20:2n6); TG(14:1(9Z)/18:3(9Z,12Z,15Z)/20:3n6); TG(14:1(9Z)/18:3(9Z,12Z,15Z)/20:4(5Z,8Z,11Z,14Z)); TG(14:1(9Z)/18:3(9Z,12Z,15Z)/22:2(13Z,16Z)); TG(14:1(9Z)/18:3(9Z,12Z,15Z)/22:4(7Z,10Z,13Z,16Z)); TG(14:1(9Z)/18:3(9Z,12Z,15Z)/22:5(4Z,7Z,10Z,13Z,16Z)); TG(14:1(9Z)/18:3(9Z,12Z,15Z)/18:3(9Z,12Z,15Z)); TG(14:1(9Z)/18:3(9Z,12Z,15Z)/18:4(6Z,9Z,12Z,15Z)); TG(14:1(9Z)/18:3(9Z,12Z,15Z)/20:4(8Z,11Z,14Z,17Z)); TG(14:1(9Z)/18:3(9Z,12Z,15Z)/20:5(5Z,8Z,11Z,14Z,17Z)); TG(14:1(9Z)/18:3(9Z,12Z,15Z)/22:5(7Z,10Z,13Z,16Z,19Z)); TG(14:1(9Z)/18:3(9Z,12Z,15Z)/22:6(4Z,7Z,10Z,13Z,16Z,19Z)); TG(14:1(9Z)/18:3(9Z,12Z,15Z)/O-18:0); TG(14:1(9Z)/18:4(6Z,9Z,12Z,15Z)/14:1(9Z)); TG(14:1(9Z)/18:4(6Z,9Z,12Z,15Z)/16:1(9Z)); TG(14:1(9Z)/18:4(6Z,9Z,12Z,15Z)/18:1(11Z)); TG(14:1(9Z)/18:4(6Z,9Z,12Z,15Z)/18:1(9Z)); TG(14:1(9Z)/18:4(6Z,9Z,12Z,15Z)/20:1(11Z)); TG(14:1(9Z)/18:4(6Z,9Z,12Z,15Z)/20:3(5Z,8Z,11Z)); TG(14:1(9Z)/18:4(6Z,9Z,12Z,15Z)/22:1(13Z)); TG(14:1(9Z)/18:4(6Z,9Z,12Z,15Z)/24:1(15Z)); TG(14:1(9Z)/18:4(6Z,9Z,12Z,15Z)/18:2(9Z,12Z)); TG(14:1(9Z)/18:4(6Z,9Z,12Z,15Z)/18:3(6Z,9Z,12Z)); TG(14:1(9Z)/18:4(6Z,9Z,12Z,15Z)/20:2n6); TG(14:1(9Z)/18:4(6Z,9Z,12Z,15Z)/20:3n6); TG(14:1(9Z)/18:4(6Z,9Z,12Z,15Z)/20:4(5Z,8Z,11Z,14Z)); TG(14:1(9Z)/18:4(6Z,9Z,12Z,15Z)/22:2(13Z,16Z)); TG(14:1(9Z)/18:4(6Z,9Z,12Z,15Z)/22:4(7Z,10Z,13Z,16Z)); TG(14:1(9Z)/18:4(6Z,9Z,12Z,15Z)/22:5(4Z,7Z,10Z,13Z,16Z)); TG(14:1(9Z)/18:4(6Z,9Z,12Z,15Z)/18:3(9Z,12Z,15Z)); TG(14:1(9Z)/18:4(6Z,9Z,12Z,15Z)/18:4(6Z,9Z,12Z,15Z)); TG(14:1(9Z)/18:4(6Z,9Z,12Z,15Z)/20:4(8Z,11Z,14Z,17Z)); TG(14:1(9Z)/18:4(6Z,9Z,12Z,15Z)/20:5(5Z,8Z,11Z,14Z,17Z)); TG(14:1(9Z)/18:4(6Z,9Z,12Z,15Z)/22:5(7Z,10Z,13Z,16Z,19Z)); TG(14:1(9Z)/18:4(6Z,9Z,12Z,15Z)/22:6(4Z,7Z,10Z,13Z,16Z,19Z)); TG(14:1(9Z)/18:4(6Z,9Z,12Z,15Z)/O-18:0); TG(14:1(9Z)/20:4(8Z,11Z,14Z,17Z)/14:1(9Z)); TG(14:1(9Z)/20:4(8Z,11Z,14Z,17Z)/16:1(9Z)); TG(14:1(9Z)/20:4(8Z,11Z,14Z,17Z)/18:1(11Z)); TG(14:1(9Z)/20:4(8Z,11Z,14Z,17Z)/18:1(9Z)); TG(14:1(9Z)/20:4(8Z,11Z,14Z,17Z)/20:1(11Z)); TG(14:1(9Z)/20:4(8Z,11Z,14Z,17Z)/20:3(5Z,8Z,11Z)); TG(14:1(9Z)/20:4(8Z,11Z,14Z,17Z)/22:1(13Z)); TG(14:1(9Z)/20:4(8Z,11Z,14Z,17Z)/24:1(15Z)); TG(14:1(9Z)/20:4(8Z,11Z,14Z,17Z)/18:2(9Z,12Z)); TG(14:1(9Z)/20:4(8Z,11Z,14Z,17Z)/18:3(6Z,9Z,12Z)); TG(14:1(9Z)/20:4(8Z,11Z,14Z,17Z)/20:2n6); TG(14:1(9Z)/20:4(8Z,11Z,14Z,17Z)/20:3n6); TG(14:1(9Z)/20:4(8Z,11Z,14Z,17Z)/20:4(5Z,8Z,11Z,14Z)); TG(14:1(9Z)/20:4(8Z,11Z,14Z,17Z)/22:2(13Z,16Z)); TG(14:1(9Z)/20:4(8Z,11Z,14Z,17Z)/22:4(7Z,10Z,13Z,16Z)); TG(14:1(9Z)/20:4(8Z,11Z,14Z,17Z)/22:5(4Z,7Z,10Z,13Z,16Z)); TG(14:1(9Z)/20:4(8Z,11Z,14Z,17Z)/18:3(9Z,12Z,15Z)); TG(14:1(9Z)/20:4(8Z,11Z,14Z,17Z)/18:4(6Z,9Z,12Z,15Z)); TG(14:1(9Z)/20:4(8Z,11Z,14Z,17Z)/20:4(8Z,11Z,14Z,17Z)); TG(14:1(9Z)/20:4(8Z,11Z,14Z,17Z)/20:5(5Z,8Z,11Z,14Z,17Z)); TG(14:1(9Z)/20:4(8Z,11Z,14Z,17Z)/22:5(7Z,10Z,13Z,16Z,19Z)); TG(14:1(9Z)/20:4(8Z,11Z,14Z,17Z)/22:6(4Z,7Z,10Z,13Z,16Z,19Z)); TG(14:1(9Z)/20:4(8Z,11Z,14Z,17Z)/O-18:0); TG(14:1(9Z)/20:5(5Z,8Z,11Z,14Z,17Z)/14:1(9Z)); TG(14:1(9Z)/20:5(5Z,8Z,11Z,14Z,17Z)/16:1(9Z)); TG(14:1(9Z)/20:5(5Z,8Z,11Z,14Z,17Z)/18:1(11Z)); TG(14:1(9Z)/20:5(5Z,8Z,11Z,14Z,17Z)/18:1(9Z)); TG(14:1(9Z)/20:5(5Z,8Z,11Z,14Z,17Z)/20:1(11Z)); TG(14:1(9Z)/20:5(5Z,8Z,11Z,14Z,17Z)/20:3(5Z,8Z,11Z)); TG(14:1(9Z)/20:5(5Z,8Z,11Z,14Z,17Z)/22:1(13Z)); TG(14:1(9Z)/20:5(5Z,8Z,11Z,14Z,17Z)/24:1(15Z)); TG(14:1(9Z)/20:5(5Z,8Z,11Z,14Z,17Z)/18:2(9Z,12Z)); TG(14:1(9Z)/20:5(5Z,8Z,11Z,14Z,17Z)/18:3(6Z,9Z,12Z)); TG(14:1(9Z)/20:5(5Z,8Z,11Z,14Z,17Z)/20:2n6); TG(14:1(9Z)/20:5(5Z,8Z,11Z,14Z,17Z)/20:3n6); TG(14:1(9Z)/20:5(5Z,8Z,11Z,14Z,17Z)/20:4(5Z,8Z,11Z,14Z)); TG(14:1(9Z)/20:5(5Z,8Z,11Z,14Z,17Z)/22:2(13Z,16Z)); TG(14:1(9Z)/20:5(5Z,8Z,11Z,14Z,17Z)/22:4(7Z,10Z,13Z,16Z)); TG(14:1(9Z)/20:5(5Z,8Z,11Z,14Z,17Z)/22:5(4Z,7Z,10Z,13Z,16Z)); TG(14:1(9Z)/20:5(5Z,8Z,11Z,14Z,17Z)/18:3(9Z,12Z,15Z)); TG(14:1(9Z)/20:5(5Z,8Z,11Z,14Z,17Z)/18:4(6Z,9Z,12Z,15Z)); TG(14:1(9Z)/20:5(5Z,8Z,11Z,14Z,17Z)/20:4(8Z,11Z,14Z,17Z)); TG(14:1(9Z)/20:5(5Z,8Z,11Z,14Z,17Z)/20:5(5Z,8Z,11Z,14Z,17Z)); TG(14:1(9Z)/20:5(5Z,8Z,11Z,14Z,17Z)/22:5(7Z,10Z,13Z,16Z,19Z)); TG(14:1(9Z)/20:5(5Z,8Z,11Z,14Z,17Z)/22:6(4Z,7Z,10Z,13Z,16Z,19Z)); TG(14:1(9Z)/20:5(5Z,8Z,11Z,14Z,17Z)/O-18:0); TG(14:1(9Z)/22:5(7Z,10Z,13Z,16Z,19Z)/14:1(9Z)); TG(14:1(9Z)/22:5(7Z,10Z,13Z,16Z,19Z)/16:1(9Z)); TG(14:1(9Z)/22:5(7Z,10Z,13Z,16Z,19Z)/18:1(11Z)); TG(14:1(9Z)/22:5(7Z,10Z,13Z,16Z,19Z)/18:1(9Z)); TG(14:1(9Z)/22:5(7Z,10Z,13Z,16Z,19Z)/20:1(11Z)); TG(14:1(9Z)/22:5(7Z,10Z,13Z,16Z,19Z)/20:3(5Z,8Z,11Z)); TG(14:1(9Z)/22:5(7Z,10Z,13Z,16Z,19Z)/22:1(13Z)); TG(14:1(9Z)/22:5(7Z,10Z,13Z,16Z,19Z)/24:1(15Z)); TG(14:1(9Z)/22:5(7Z,10Z,13Z,16Z,19Z)/18:2(9Z,12Z)); TG(14:1(9Z)/22:5(7Z,10Z,13Z,16Z,19Z)/18:3(6Z,9Z,12Z)); TG(14:1(9Z)/22:5(7Z,10Z,13Z,16Z,19Z)/20:2n6); TG(14:1(9Z)/22:5(7Z,10Z,13Z,16Z,19Z)/20:3n6); TG(14:1(9Z)/22:5(7Z,10Z,13Z,16Z,19Z)/20:4(5Z,8Z,11Z,14Z)); TG(14:1(9Z)/22:5(7Z,10Z,13Z,16Z,19Z)/22:2(13Z,16Z)); TG(14:1(9Z)/22:5(7Z,10Z,13Z,16Z,19Z)/22:4(7Z,10Z,13Z,16Z)); TG(14:1(9Z)/22:5(7Z,10Z,13Z,16Z,19Z)/22:5(4Z,7Z,10Z,13Z,16Z)); TG(14:1(9Z)/22:5(7Z,10Z,13Z,16Z,19Z)/18:3(9Z,12Z,15Z)); TG(14:1(9Z)/22:5(7Z,10Z,13Z,16Z,19Z)/18:4(6Z,9Z,12Z,15Z)); TG(14:1(9Z)/22:5(7Z,10Z,13Z,16Z,19Z)/20:4(8Z,11Z,14Z,17Z)); TG(14:1(9Z)/22:5(7Z,10Z,13Z,16Z,19Z)/20:5(5Z,8Z,11Z,14Z,17Z)); TG(14:1(9Z)/22:5(7Z,10Z,13Z,16Z,19Z)/22:5(7Z,10Z,13Z,16Z,19Z)); TG(14:1(9Z)/22:5(7Z,10Z,13Z,16Z,19Z)/22:6(4Z,7Z,10Z,13Z,16Z,19Z)); TG(14:1(9Z)/22:5(7Z,10Z,13Z,16Z,19Z)/O-18:0); TG(14:1(9Z)/22:6(4Z,7Z,10Z,13Z,16Z,19Z)/14:1(9Z)); TG(14:1(9Z)/22:6(4Z,7Z,10Z,13Z,16Z,19Z)/16:1(9Z)); TG(14:1(9Z)/22:6(4Z,7Z,10Z,13Z,16Z,19Z)/18:1(11Z)); TG(14:1(9Z)/22:6(4Z,7Z,10Z,13Z,16Z,19Z)/18:1(9Z)); TG(14:1(9Z)/22:6(4Z,7Z,10Z,13Z,16Z,19Z)/20:1(11Z)); TG(14:1(9Z)/22:6(4Z,7Z,10Z,13Z,16Z,19Z)/20:3(5Z,8Z,11Z)); TG(14:1(9Z)/22:6(4Z,7Z,10Z,13Z,16Z,19Z)/22:1(13Z)); TG(14:1(9Z)/22:6(4Z,7Z,10Z,13Z,16Z,19Z)/24:1(15Z)); TG(14:1(9Z)/22:6(4Z,7Z,10Z,13Z,16Z,19Z)/18:2(9Z,12Z)); TG(14:1(9Z)/22:6(4Z,7Z,10Z,13Z,16Z,19Z)/18:3(6Z,9Z,12Z)); TG(14:1(9Z)/22:6(4Z,7Z,10Z,13Z,16Z,19Z)/20:2n6); TG(14:1(9Z)/22:6(4Z,7Z,10Z,13Z,16Z,19Z)/20:3n6); TG(14:1(9Z)/22:6(4Z,7Z,10Z,13Z,16Z,19Z)/20:4(5Z,8Z,11Z,14Z)); TG(14:1(9Z)/22:6(4Z,7Z,10Z,13Z,16Z,19Z)/22:2(13Z,16Z)); TG(14:1(9Z)/22:6(4Z,7Z,10Z,13Z,16Z,19Z)/22:4(7Z,10Z,13Z,16Z)); TG(14:1(9Z)/22:6(4Z,7Z,10Z,13Z,16Z,19Z)/22:5(4Z,7Z,10Z,13Z,16Z)); TG(14:1(9Z)/22:6(4Z,7Z,10Z,13Z,16Z,19Z)/18:3(9Z,12Z,15Z)); TG(14:1(9Z)/22:6(4Z,7Z,10Z,13Z,16Z,19Z)/18:4(6Z,9Z,12Z,15Z)); TG(14:1(9Z)/22:6(4Z,7Z,10Z,13Z,16Z,19Z)/20:4(8Z,11Z,14Z,17Z)); TG(14:1(9Z)/22:6(4Z,7Z,10Z,13Z,16Z,19Z)/20:5(5Z,8Z,11Z,14Z,17Z)); TG(14:1(9Z)/22:6(4Z,7Z,10Z,13Z,16Z,19Z)/22:5(7Z,10Z,13Z,16Z,19Z)); TG(14:1(9Z)/22:6(4Z,7Z,10Z,13Z,16Z,19Z)/22:6(4Z,7Z,10Z,13Z,16Z,19Z)); TG(14:1(9Z)/22:6(4Z,7Z,10Z,13Z,16Z,19Z)/O-18:0); TG(14:1(9Z)/O-18:0/14:1(9Z)); TG(14:1(9Z)/O-18:0/16:1(9Z)); TG(14:1(9Z)/O-18:0/18:1(11Z)); TG(14:1(9Z)/O-18:0/18:1(9Z)); TG(14:1(9Z)/O-18:0/20:1(11Z)); TG(14:1(9Z)/O-18:0/20:3(5Z,8Z,11Z)); TG(14:1(9Z)/O-18:0/22:1(13Z)); TG(14:1(9Z)/O-18:0/24:1(15Z)); TG(14:1(9Z)/O-18:0/18:2(9Z,12Z)); TG(14:1(9Z)/O-18:0/18:3(6Z,9Z,12Z)); TG(14:1(9Z)/O-18:0/20:2n6); TG(14:1(9Z)/O-18:0/20:3n6); TG(14:1(9Z)/O-18:0/20:4(5Z,8Z,11Z,14Z)); TG(14:1(9Z)/O-18:0/22:2(13Z,16Z)); TG(14:1(9Z)/O-18:0/22:4(7Z,10Z,13Z,16Z)); TG(14:1(9Z)/O-18:0/22:5(4Z,7Z,10Z,13Z,16Z)); TG(14:1(9Z)/O-18:0/18:3(9Z,12Z,15Z)); TG(14:1(9Z)/O-18:0/18:4(6Z,9Z,12Z,15Z)); TG(14:1(9Z)/O-18:0/20:4(8Z,11Z,14Z,17Z)); TG(14:1(9Z)/O-18:0/20:5(5Z,8Z,11Z,14Z,17Z)); TG(14:1(9Z)/O-18:0/22:5(7Z,10Z,13Z,16Z,19Z)); TG(14:1(9Z)/O-18:0/22:6(4Z,7Z,10Z,13Z,16Z,19Z)); TG(16:1(9Z)/14:0/20:1(11Z)); TG(16:1(9Z)/14:0/20:3(5Z,8Z,11Z)); TG(16:1(9Z)/14:0/22:1(13Z)); TG(16:1(9Z)/14:0/24:1(15Z)); TG(16:1(9Z)/14:0/18:3(6Z,9Z,12Z)); TG(16:1(9Z)/14:0/20:2n6); TG(16:1(9Z)/14:0/20:3n6); TG(16:1(9Z)/14:0/20:4(5Z,8Z,11Z,14Z)); TG(16:1(9Z)/14:0/22:2(13Z,16Z)); TG(16:1(9Z)/14:0/22:4(7Z,10Z,13Z,16Z)); TG(16:1(9Z)/14:0/22:5(4Z,7Z,10Z,13Z,16Z)); TG(16:1(9Z)/14:0/18:3(9Z,12Z,15Z)); TG(16:1(9Z)/14:0/18:4(6Z,9Z,12Z,15Z)); TG(16:1(9Z)/14:0/20:4(8Z,11Z,14Z,17Z)); TG(16:1(9Z)/14:0/20:5(5Z,8Z,11Z,14Z,17Z)); TG(16:1(9Z)/14:0/22:5(7Z,10Z,13Z,16Z,19Z)); TG(16:1(9Z)/14:0/22:6(4Z,7Z,10Z,13Z,16Z,19Z)); TG(16:1(9Z)/14:0/O-18:0); TG(16:1(9Z)/15:0/16:1(9Z)); TG(16:1(9Z)/15:0/18:1(11Z)); TG(16:1(9Z)/15:0/18:1(9Z)); TG(16:1(9Z)/15:0/20:1(11Z)); TG(16:1(9Z)/15:0/20:3(5Z,8Z,11Z)); TG(16:1(9Z)/15:0/22:1(13Z)); TG(16:1(9Z)/15:0/24:1(15Z)); TG(16:1(9Z)/15:0/18:2(9Z,12Z)); TG(16:1(9Z)/15:0/18:3(6Z,9Z,12Z)); TG(16:1(9Z)/15:0/20:2n6); TG(16:1(9Z)/15:0/20:3n6); TG(16:1(9Z)/15:0/20:4(5Z,8Z,11Z,14Z)); TG(16:1(9Z)/15:0/22:2(13Z,16Z)); TG(16:1(9Z)/15:0/22:4(7Z,10Z,13Z,16Z)); TG(16:1(9Z)/15:0/22:5(4Z,7Z,10Z,13Z,16Z)); TG(16:1(9Z)/15:0/18:3(9Z,12Z,15Z)); TG(16:1(9Z)/15:0/18:4(6Z,9Z,12Z,15Z)); TG(16:1(9Z)/15:0/20:4(8Z,11Z,14Z,17Z)); TG(16:1(9Z)/15:0/20:5(5Z,8Z,11Z,14Z,17Z)); TG(16:1(9Z)/15:0/22:5(7Z,10Z,13Z,16Z,19Z)); TG(16:1(9Z)/15:0/22:6(4Z,7Z,10Z,13Z,16Z,19Z)); TG(16:1(9Z)/15:0/O-18:0); TG(16:1(9Z)/16:0/16:1(9Z)); TG(16:1(9Z)/16:0/18:1(9Z)); TG(16:1(9Z)/16:0/20:1(11Z)); TG(16:1(9Z)/16:0/20:3(5Z,8Z,11Z)); TG(16:1(9Z)/16:0/22:1(13Z)); TG(16:1(9Z)/16:0/24:1(15Z)); TG(16:1(9Z)/16:0/18:2(9Z,12Z)); TG(16:1(9Z)/16:0/18:3(6Z,9Z,12Z)); TG(16:1(9Z)/16:0/20:2n6); TG(16:1(9Z)/16:0/20:3n6); TG(16:1(9Z)/16:0/20:4(5Z,8Z,11Z,14Z)); TG(16:1(9Z)/16:0/22:2(13Z,16Z)); TG(16:1(9Z)/16:0/22:4(7Z,10Z,13Z,16Z)); TG(16:1(9Z)/16:0/22:5(4Z,7Z,10Z,13Z,16Z)); TG(16:1(9Z)/16:0/18:4(6Z,9Z,12Z,15Z)); TG(16:1(9Z)/16:0/20:4(8Z,11Z,14Z,17Z)); TG(16:1(9Z)/16:0/20:5(5Z,8Z,11Z,14Z,17Z)); TG(16:1(9Z)/16:0/22:5(7Z,10Z,13Z,16Z,19Z)); TG(16:1(9Z)/16:0/22:6(4Z,7Z,10Z,13Z,16Z,19Z)); TG(16:1(9Z)/16:0/O-18:0); TG(16:1(9Z)/18:0/16:1(9Z)); TG(16:1(9Z)/18:0/20:3(5Z,8Z,11Z)); TG(16:1(9Z)/18:0/22:1(13Z)); TG(16:1(9Z)/18:0/24:1(15Z)); TG(16:1(9Z)/18:0/18:3(6Z,9Z,12Z)); TG(16:1(9Z)/18:0/20:2n6); TG(16:1(9Z)/18:0/20:3n6); TG(16:1(9Z)/18:0/22:2(13Z,16Z)); TG(16:1(9Z)/18:0/22:4(7Z,10Z,13Z,16Z)); TG(16:1(9Z)/18:0/22:5(4Z,7Z,10Z,13Z,16Z)); TG(16:1(9Z)/18:0/18:3(9Z,12Z,15Z)); TG(16:1(9Z)/18:0/18:4(6Z,9Z,12Z,15Z)); TG(16:1(9Z)/18:0/20:4(8Z,11Z,14Z,17Z)); TG(16:1(9Z)/18:0/20:5(5Z,8Z,11Z,14Z,17Z)); TG(16:1(9Z)/18:0/22:5(7Z,10Z,13Z,16Z,19Z)); TG(16:1(9Z)/18:0/22:6(4Z,7Z,10Z,13Z,16Z,19Z)); TG(16:1(9Z)/18:0/O-18:0); TG(16:1(9Z)/20:0/16:1(9Z)); TG(16:1(9Z)/20:0/18:1(11Z)); TG(16:1(9Z)/20:0/18:1(9Z)); TG(16:1(9Z)/20:0/20:3(5Z,8Z,11Z)); TG(16:1(9Z)/20:0/22:1(13Z)); TG(16:1(9Z)/20:0/24:1(15Z)); TG(16:1(9Z)/20:0/18:2(9Z,12Z)); TG(16:1(9Z)/20:0/18:3(6Z,9Z,12Z)); TG(16:1(9Z)/20:0/20:2n6); TG(16:1(9Z)/20:0/20:3n6); TG(16:1(9Z)/20:0/22:2(13Z,16Z)); TG(16:1(9Z)/20:0/22:4(7Z,10Z,13Z,16Z)); TG(16:1(9Z)/20:0/22:5(4Z,7Z,10Z,13Z,16Z)); TG(16:1(9Z)/20:0/18:3(9Z,12Z,15Z)); TG(16:1(9Z)/20:0/18:4(6Z,9Z,12Z,15Z)); TG(16:1(9Z)/20:0/20:4(8Z,11Z,14Z,17Z)); TG(16:1(9Z)/20:0/20:5(5Z,8Z,11Z,14Z,17Z)); TG(16:1(9Z)/20:0/22:5(7Z,10Z,13Z,16Z,19Z)); TG(16:1(9Z)/20:0/22:6(4Z,7Z,10Z,13Z,16Z,19Z)); TG(16:1(9Z)/20:0/O-18:0); TG(16:1(9Z)/22:0/16:1(9Z)); TG(16:1(9Z)/22:0/18:1(11Z)); TG(16:1(9Z)/22:0/18:1(9Z)); TG(16:1(9Z)/22:0/20:1(11Z)); TG(16:1(9Z)/22:0/20:3(5Z,8Z,11Z)); TG(16:1(9Z)/22:0/22:1(13Z)); TG(16:1(9Z)/22:0/24:1(15Z)); TG(16:1(9Z)/22:0/18:2(9Z,12Z)); TG(16:1(9Z)/22:0/18:3(6Z,9Z,12Z)); TG(16:1(9Z)/22:0/20:2n6); TG(16:1(9Z)/22:0/20:3n6); TG(16:1(9Z)/22:0/20:4(5Z,8Z,11Z,14Z)); TG(16:1(9Z)/22:0/22:2(13Z,16Z)); TG(16:1(9Z)/22:0/22:4(7Z,10Z,13Z,16Z)); TG(16:1(9Z)/22:0/22:5(4Z,7Z,10Z,13Z,16Z)); TG(16:1(9Z)/22:0/18:3(9Z,12Z,15Z)); TG(16:1(9Z)/22:0/18:4(6Z,9Z,12Z,15Z)); TG(16:1(9Z)/22:0/20:4(8Z,11Z,14Z,17Z)); TG(16:1(9Z)/22:0/20:5(5Z,8Z,11Z,14Z,17Z)); TG(16:1(9Z)/22:0/22:5(7Z,10Z,13Z,16Z,19Z)); TG(16:1(9Z)/22:0/22:6(4Z,7Z,10Z,13Z,16Z,19Z)); TG(16:1(9Z)/22:0/O-18:0); TG(16:1(9Z)/24:0/16:1(9Z)); TG(16:1(9Z)/24:0/18:1(11Z)); TG(16:1(9Z)/24:0/18:1(9Z)); TG(16:1(9Z)/24:0/20:1(11Z)); TG(16:1(9Z)/24:0/20:3(5Z,8Z,11Z)); TG(16:1(9Z)/24:0/22:1(13Z)); TG(16:1(9Z)/24:0/24:1(15Z)); TG(16:1(9Z)/24:0/18:2(9Z,12Z)); TG(16:1(9Z)/24:0/18:3(6Z,9Z,12Z)); TG(16:1(9Z)/24:0/20:2n6); TG(16:1(9Z)/24:0/20:3n6); TG(16:1(9Z)/24:0/20:4(5Z,8Z,11Z,14Z)); TG(16:1(9Z)/24:0/22:2(13Z,16Z)); TG(16:1(9Z)/24:0/22:4(7Z,10Z,13Z,16Z)); TG(16:1(9Z)/24:0/22:5(4Z,7Z,10Z,13Z,16Z)); TG(16:1(9Z)/24:0/18:3(9Z,12Z,15Z)); TG(16:1(9Z)/24:0/18:4(6Z,9Z,12Z,15Z)); TG(16:1(9Z)/24:0/20:4(8Z,11Z,14Z,17Z)); TG(16:1(9Z)/24:0/20:5(5Z,8Z,11Z,14Z,17Z)); TG(16:1(9Z)/24:0/22:5(7Z,10Z,13Z,16Z,19Z)); TG(16:1(9Z)/24:0/22:6(4Z,7Z,10Z,13Z,16Z,19Z)); TG(16:1(9Z)/24:0/O-18:0); TG(16:1(9Z)/14:1(9Z)/16:1(9Z)); TG(16:1(9Z)/14:1(9Z)/18:1(11Z)); TG(16:1(9Z)/14:1(9Z)/18:1(9Z)); TG(16:1(9Z)/14:1(9Z)/20:1(11Z)); TG(16:1(9Z)/14:1(9Z)/20:3(5Z,8Z,11Z)); TG(16:1(9Z)/14:1(9Z)/22:1(13Z)); TG(16:1(9Z)/14:1(9Z)/24:1(15Z)); TG(16:1(9Z)/14:1(9Z)/18:2(9Z,12Z)); TG(16:1(9Z)/14:1(9Z)/18:3(6Z,9Z,12Z)); TG(16:1(9Z)/14:1(9Z)/20:2n6); TG(16:1(9Z)/14:1(9Z)/20:3n6); TG(16:1(9Z)/14:1(9Z)/20:4(5Z,8Z,11Z,14Z)); TG(16:1(9Z)/14:1(9Z)/22:2(13Z,16Z)); TG(16:1(9Z)/14:1(9Z)/22:4(7Z,10Z,13Z,16Z)); TG(16:1(9Z)/14:1(9Z)/22:5(4Z,7Z,10Z,13Z,16Z)); TG(16:1(9Z)/14:1(9Z)/18:3(9Z,12Z,15Z)); TG(16:1(9Z)/14:1(9Z)/18:4(6Z,9Z,12Z,15Z)); TG(16:1(9Z)/14:1(9Z)/20:4(8Z,11Z,14Z,17Z)); TG(16:1(9Z)/14:1(9Z)/20:5(5Z,8Z,11Z,14Z,17Z)); TG(16:1(9Z)/14:1(9Z)/22:5(7Z,10Z,13Z,16Z,19Z)); TG(16:1(9Z)/14:1(9Z)/22:6(4Z,7Z,10Z,13Z,16Z,19Z)); TG(16:1(9Z)/14:1(9Z)/O-18:0); TG(16:1(9Z)/16:1(9Z)/18:1(11Z)); TG(16:1(9Z)/16:1(9Z)/20:3(5Z,8Z,11Z)); TG(16:1(9Z)/16:1(9Z)/22:1(13Z)); TG(16:1(9Z)/16:1(9Z)/24:1(15Z)); TG(16:1(9Z)/16:1(9Z)/18:3(6Z,9Z,12Z)); TG(16:1(9Z)/16:1(9Z)/20:2n6); TG(16:1(9Z)/16:1(9Z)/20:3n6); TG(16:1(9Z)/16:1(9Z)/22:2(13Z,16Z)); TG(16:1(9Z)/16:1(9Z)/22:4(7Z,10Z,13Z,16Z)); TG(16:1(9Z)/16:1(9Z)/22:5(4Z,7Z,10Z,13Z,16Z)); TG(16:1(9Z)/16:1(9Z)/18:3(9Z,12Z,15Z)); TG(16:1(9Z)/16:1(9Z)/18:4(6Z,9Z,12Z,15Z)); TG(16:1(9Z)/16:1(9Z)/20:4(8Z,11Z,14Z,17Z)); TG(16:1(9Z)/16:1(9Z)/20:5(5Z,8Z,11Z,14Z,17Z)); TG(16:1(9Z)/16:1(9Z)/22:5(7Z,10Z,13Z,16Z,19Z)); TG(16:1(9Z)/16:1(9Z)/22:6(4Z,7Z,10Z,13Z,16Z,19Z)); TG(16:1(9Z)/16:1(9Z)/O-18:0); TG(16:1(9Z)/18:1(11Z)/16:1(9Z)); TG(16:1(9Z)/18:1(11Z)/18:1(11Z)); TG(16:1(9Z)/18:1(11Z)/18:1(9Z)); TG(16:1(9Z)/18:1(11Z)/20:1(11Z)); TG(16:1(9Z)/18:1(11Z)/20:3(5Z,8Z,11Z)); TG(16:1(9Z)/18:1(11Z)/22:1(13Z)); TG(16:1(9Z)/18:1(11Z)/24:1(15Z)); TG(16:1(9Z)/18:1(11Z)/18:2(9Z,12Z)); TG(16:1(9Z)/18:1(11Z)/18:3(6Z,9Z,12Z)); TG(16:1(9Z)/18:1(11Z)/20:2n6); TG(16:1(9Z)/18:1(11Z)/20:3n6); TG(16:1(9Z)/18:1(11Z)/20:4(5Z,8Z,11Z,14Z)); TG(16:1(9Z)/18:1(11Z)/22:2(13Z,16Z)); TG(16:1(9Z)/18:1(11Z)/22:4(7Z,10Z,13Z,16Z)); TG(16:1(9Z)/18:1(11Z)/22:5(4Z,7Z,10Z,13Z,16Z)); TG(16:1(9Z)/18:1(11Z)/18:3(9Z,12Z,15Z)); TG(16:1(9Z)/18:1(11Z)/18:4(6Z,9Z,12Z,15Z)); TG(16:1(9Z)/18:1(11Z)/20:4(8Z,11Z,14Z,17Z)); TG(16:1(9Z)/18:1(11Z)/20:5(5Z,8Z,11Z,14Z,17Z))